Cardiolipin Biosynthesis CL(i-12:0/i-24:0/i-13:0/a-17:0)[rac] (SMP0537114)

Organism: Mus musculus
Category: Metabolite Pathway / Metabolic

Description:
Cardiolipin (CL) is an important component of the inner mitochondrial membrane where it constitutes about 20% of the total lipid composition. It is essential for the optimal function of numerous enzymes that are involved in mitochondrial energy metabolism (Wikipedia). Cardiolipin biosynthesis occurs mainly in the mitochondria, but there also exists an alternative synthesis route for CDP-diacylglycerol that takes place in the endoplasmic reticulum. This second route may supplement this pathway. All membrane-localized enzymes are coloured dark green in the image. First, dihydroxyacetone phosphate (or glycerone phosphate) from glycolysis is used by the cytosolic enzyme glycerol-3-phosphate dehydrogenase [NAD(+)] to synthesize sn-glycerol 3-phosphate. Second, the mitochondrial outer membrane enzyme glycerol-3-phosphate acyltransferase esterifies an acyl-group to the sn-1 position of sn-glycerol 3-phosphate to form 1-acyl-sn-glycerol 3-phosphate (lysophosphatidic acid or LPA). Third, the enzyme 1-acyl-sn-glycerol-3-phosphate acyltransferase converts LPA into phosphatidic acid (PA or 1,2-diacyl-sn-glycerol 3-phosphate) by esterifying an acyl-group to the sn-2 position of the glycerol backbone. PA is then transferred to the inner mitochondrial membrane to continue cardiolipin synthesis. Fourth, magnesium-dependent phosphatidate cytidylyltransferase catalyzes the conversion of PA into CDP-diacylglycerol. Fifth, CDP-diacylglycerol--glycerol-3-phosphate 3-phosphatidyltransferase synthesizes phosphatidylglycerophosphate (PGP). Sixth, phosphatidylglycerophosphatase and protein-tyrosine phosphatase dephosphorylates PGP to form phosphatidylglycerol (PG). Last, cardiolipin synthase catalyzes the synthesis of cardiolipin by transferring a phosphatidyl group from a second CDP-diacylglycerol to PG. It requires a divalent metal cation cofactor.

References:
PMID 3027100, PMID 3755721, PMID 3015943, PMID 1721057, PMID 16682971, PMID 16141072